AGORA2 Escherichia coli FRIK1997: Fatty acid synthesis (part 1 of 2)
Organism: Escherichia coli FRIK1997
132 reactions and 13 genes.

1. 10-methyl-trans-undec-2-enoyl-ACPNAD+ oxidoreductase (A-specific) (EAR10M11x), EC 1.3.1.9
   10-methyl-trans-undec-2-enoyl-ACP + proton + Nicotinamide adenine dinucleotide - reduced → 10-methyl-undecanoyl-ACP + Nicotinamide adenine dinucleotide  (cytosol)
   Genes: BC48_RS10855
   MetaNetX MNXR27722

2. 10-methyl-undecanoyl-ACPmalonyl-[acyl-carrier-protein] C-acyltransferase (decarboxylating) (3OAS10M11), EC 2.3.1.41
   10-methyl-undecanoyl-ACP + proton + Malonyl-[acyl-carrier protein] → 12-methyl-3-oxo-tridecanoyl-ACP + acyl carrier protein + Carbon dioxide  (cytosol)
   Genes: (BC48_RS08410 or BC48_RS07420) and BC48_RS08390
   MetaNetX MNXR47572

3. 12-methyl-3-oxo-tridecanoyl-ACPNADP+ oxidoreductase (3OAR12M13), EC 1.1.1.100
   12-methyl-3-oxo-tridecanoyl-ACP + proton + Nicotinamide adenine dinucleotide phosphate - reduced ⇌ 12-methyl-3-hydroxy-tridecanoyl-ACP + Nicotinamide adenine dinucleotide phosphate  (cytosol)
   Genes: BC48_RS07400 or BC48_RS08400
   MetaNetX MNXR27700

4. Fatty-acyl-ACP synthase (n-C14:0ACP), reversed (FAS140ACPrev)
   acyl carrier protein + Carbon dioxide + Water + Myristoyl-ACP (n-C14:0ACP) + 2 Nicotinamide adenine dinucleotide phosphate → Dodecanoyl-ACP (n-C12:0ACP) + 3 proton + Malonyl-[acyl-carrier protein] + 2 Nicotinamide adenine dinucleotide phosphate - reduced  (cytosol)
   MetaNetX MNXR55397

5. 3-oxoacyl-[acyl-carrier-protein] synthase (n-C14:0) (3OAS140), EC 2.3.1.41
   Dodecanoyl-ACP (n-C12:0ACP) + proton + Malonyl-[acyl-carrier protein] → 3-Oxotetradecanoyl-[acyl-carrier protein] + acyl carrier protein + Carbon dioxide  (cytosol)
   Genes: (BC48_RS08390 and (BC48_RS08410 or BC48_RS07420)) or BC48_RS17675
   MetaNetX MNXR81382

6. 3-oxoacyl-[acyl-carrier-protein] reductase (n-C14:0) (3OAR140), EC 1.1.1.100
   3-Oxotetradecanoyl-[acyl-carrier protein] + proton + Nicotinamide adenine dinucleotide phosphate - reduced ⇌ (R)-3-Hydroxytetradecanoyl-[acyl-carrier protein] + Nicotinamide adenine dinucleotide phosphate  (cytosol)
   Genes: BC48_RS07400 or BC48_RS08400
   MetaNetX MNXR68185

7. 3-hydroxyacyl-[acyl-carrier-protein] dehydratase (n-C14:0) (3HAD140), EC 4.2.1.59
   (R)-3-Hydroxytetradecanoyl-[acyl-carrier protein] → Water + trans-Tetradec-2-enoyl-[acyl-carrier protein]  (cytosol)
   MetaNetX MNXR68170

8. enoyl-[acyl-carrier-protein] reductase (NADH) (n-C14:0) (EAR140x), EC 1.3.1.9
   proton + Nicotinamide adenine dinucleotide - reduced + trans-Tetradec-2-enoyl-[acyl-carrier protein] → Myristoyl-ACP (n-C14:0ACP) + Nicotinamide adenine dinucleotide  (cytosol)
   Genes: BC48_RS10855
   MetaNetX MNXR68773

9. 3-oxoacyl-[acyl-carrier-protein] synthase (n-C16:0) (3OAS160), EC 2.3.1.41
   proton + Malonyl-[acyl-carrier protein] + Myristoyl-ACP (n-C14:0ACP) → 3-Oxohexadecanoyl-[acyl-carrier protein] + acyl carrier protein + Carbon dioxide  (cytosol)
   Genes: (BC48_RS08390 and (BC48_RS08410 or BC48_RS07420)) or BC48_RS17675
   MetaNetX MNXR81383

10. 3-oxoacyl-[acyl-carrier-protein] reductase (n-C16:0) (3OAR160), EC 1.1.1.100
   3-Oxohexadecanoyl-[acyl-carrier protein] + proton + Nicotinamide adenine dinucleotide phosphate - reduced ⇌ R-3-hydroxypalmitoyl-[acyl-carrier protein] + Nicotinamide adenine dinucleotide phosphate  (cytosol)
   Genes: BC48_RS07400 or BC48_RS08400
   MetaNetX MNXR68186

11. 3-hydroxyacyl-[acyl-carrier-protein] dehydratase (n-C16:0) (3HAD160), EC 4.2.1.59
   R-3-hydroxypalmitoyl-[acyl-carrier protein] → Water + trans-Hexadec-2-enoyl-[acyl-carrier protein]  (cytosol)
   MetaNetX MNXR68172

12. enoyl-[acyl-carrier-protein] reductase (NADH) (n-C16:0) (EAR160x), EC 1.3.1.9
   proton + Nicotinamide adenine dinucleotide - reduced + trans-Hexadec-2-enoyl-[acyl-carrier protein] → Nicotinamide adenine dinucleotide + Palmitoyl-ACP (n-C16:0ACP)  (cytosol)
   Genes: BC48_RS10855
   MetaNetX MNXR74372

13. 3-oxoacyl-[acyl-carrier-protein] synthase (n-C18:0) (3OAS180), EC 2.3.1.41
   proton + Malonyl-[acyl-carrier protein] + Palmitoyl-ACP (n-C16:0ACP) → 3-Oxooctadecanoyl-[acyl-carrier protein] + acyl carrier protein + Carbon dioxide  (cytosol)
   Genes: BC48_RS08390 and (BC48_RS07420 or BC48_RS08410)
   MetaNetX MNXR79893

14. 3-oxoacyl-[acyl-carrier-protein] reductase (n-C18:0) (3OAR180), EC 1.1.1.100
   3-Oxooctadecanoyl-[acyl-carrier protein] + proton + Nicotinamide adenine dinucleotide phosphate - reduced ⇌ (R)-3-Hydroxyoctadecanoyl-[acyl-carrier protein] + Nicotinamide adenine dinucleotide phosphate  (cytosol)
   Genes: BC48_RS08400 or BC48_RS07400
   MetaNetX MNXR27735

15. 3-hydroxyacyl-[acyl-carrier-protein] dehydratase (n-C18:0) (3HAD180), EC 4.2.1.59
   (R)-3-Hydroxyoctadecanoyl-[acyl-carrier protein] → Water + trans-octadec-2-enoyl-[acyl-carrier protein]  (cytosol)
   MetaNetX MNXR27736

16. enoyl-[acyl-carrier-protein] reductase (NADH) (n-C18:0) (EAR180x), EC 1.3.1.9
   proton + Nicotinamide adenine dinucleotide - reduced + trans-octadec-2-enoyl-[acyl-carrier protein] → Nicotinamide adenine dinucleotide + Octadecanoyl-ACP (n-C18:0ACP)  (cytosol)
   Genes: BC48_RS10855
   MetaNetX MNXR27738

17. 3-oxoacyl-[acyl-carrier-protein] synthase (n-C10:0) (3OAS100), EC 2.3.1.41
   proton + Malonyl-[acyl-carrier protein] + Octanoyl-ACP (n-C8:0ACP) → 3-Oxodecanoyl-[acyl-carrier protein] + acyl carrier protein + Carbon dioxide  (cytosol)
   Genes: ((BC48_RS07420 or BC48_RS08410) and BC48_RS08390) or BC48_RS17675
   MetaNetX MNXR81380

18. 3-oxoacyl-[acyl-carrier-protein] reductase (n-C10:0) (3OAR100), EC 1.1.1.100
   3-Oxodecanoyl-[acyl-carrier protein] + proton + Nicotinamide adenine dinucleotide phosphate - reduced ⇌ (R)-3-Hydroxydecanoyl-[acyl-carrier protein] + Nicotinamide adenine dinucleotide phosphate  (cytosol)
   Genes: BC48_RS07400 or BC48_RS08400
   MetaNetX MNXR68183

19. 3-hydroxyacyl-[acyl-carrier-protein] dehydratase (n-C10:0) (3HAD100), EC 4.2.1.59
   (R)-3-Hydroxydecanoyl-[acyl-carrier protein] → Water + trans-Dec-2-enoyl-[acyl-carrier protein]  (cytosol)
   MetaNetX MNXR68167

20. enoyl-[acyl-carrier-protein] reductase (NADH) (n-C10:0) (EAR100x), EC 1.3.1.9
   proton + Nicotinamide adenine dinucleotide - reduced + trans-Dec-2-enoyl-[acyl-carrier protein] → Decanoyl-ACP (n-C10:0ACP) + Nicotinamide adenine dinucleotide  (cytosol)
   Genes: BC48_RS10855
   MetaNetX MNXR68768

21. 3-oxoacyl-[acyl-carrier-protein] synthase (n-C12:0) (3OAS120), EC 2.3.1.41
   Decanoyl-ACP (n-C10:0ACP) + proton + Malonyl-[acyl-carrier protein] → 3-Oxododecanoyl-[acyl-carrier protein] + acyl carrier protein + Carbon dioxide  (cytosol)
   Genes: ((BC48_RS07420 or BC48_RS08410) and BC48_RS08390) or BC48_RS17675
   MetaNetX MNXR81381

22. 3-oxoacyl-[acyl-carrier-protein] reductase (n-C12:0) (3OAR120), EC 1.1.1.100
   3-Oxododecanoyl-[acyl-carrier protein] + proton + Nicotinamide adenine dinucleotide phosphate - reduced ⇌ (R)-3-Hydroxydodecanoyl-[acyl-carrier protein] + Nicotinamide adenine dinucleotide phosphate  (cytosol)
   Genes: BC48_RS07400 or BC48_RS08400
   MetaNetX MNXR68184

23. 3-hydroxyacyl-[acyl-carrier-protein] dehydratase (n-C12:0) (3HAD120), EC 4.2.1.59
   (R)-3-Hydroxydodecanoyl-[acyl-carrier protein] → Water + trans-Dodec-2-enoyl-[acyl-carrier protein]  (cytosol)
   MetaNetX MNXR68168

24. enoyl-[acyl-carrier-protein] reductase (NADH) (n-C12:0) (EAR120x), EC 1.3.1.9
   proton + Nicotinamide adenine dinucleotide - reduced + trans-Dodec-2-enoyl-[acyl-carrier protein] → Dodecanoyl-ACP (n-C12:0ACP) + Nicotinamide adenine dinucleotide  (cytosol)
   Genes: BC48_RS10855
   MetaNetX MNXR68770

25. 10-methyl-dodecanoyl-ACPmalonyl-[acyl-carrier-protein] C-acyltransferase (decarboxylating) (3OAS10M12), EC 2.3.1.41
   10-methyl-dodecanoyl-ACP + proton + Malonyl-[acyl-carrier protein] → 12-methyl-3-oxo-tetra-decanoyl-ACP + acyl carrier protein + Carbon dioxide  (cytosol)
   Genes: (BC48_RS07420 or BC48_RS08410) and BC48_RS08390
   MetaNetX MNXR47558

26. 12-methyl-3-oxo-tetra-decanoyl-ACPNADP+ oxidoreductase (3OAR12M14), EC 1.1.1.100
   12-methyl-3-oxo-tetra-decanoyl-ACP + proton + Nicotinamide adenine dinucleotide phosphate - reduced ⇌ 12-methyl-3-hydroxy-tetra-decanoyl-ACP + Nicotinamide adenine dinucleotide phosphate  (cytosol)
   Genes: BC48_RS08400 or BC48_RS07400
   MetaNetX MNXR27650

27. 12-methyl-3-hydroxy-tetra-decanoyl-ACP hydro-lyase (3HAD12M14), EC 4.2.1.59
   12-methyl-3-hydroxy-tetra-decanoyl-ACP → 12-methyl-trans-tetra-dec-2-enoyl-ACP + Water  (cytosol)
   MetaNetX MNXR27651

28. 12-methyl-trans-tetra-dec-2-enoyl-ACPNAD+ oxidoreductase (A-specific) (EAR12M14x), EC 1.3.1.9
   12-methyl-trans-tetra-dec-2-enoyl-ACP + proton + Nicotinamide adenine dinucleotide - reduced → 12-methyl-tetra-decanoyl-ACP + Nicotinamide adenine dinucleotide  (cytosol)
   Genes: BC48_RS10855
   MetaNetX MNXR27711

29. 12-methyl-tetra-decanoyl-ACPmalonyl-[acyl-carrier-protein] C-acyltransferase (decarboxylating) (3OAS12M14), EC 2.3.1.41
   12-methyl-tetra-decanoyl-ACP + proton + Malonyl-[acyl-carrier protein] → 14-methyl-3-oxo-hexa-decanoyl-ACP + acyl carrier protein + Carbon dioxide  (cytosol)
   Genes: BC48_RS08390 and (BC48_RS08410 or BC48_RS07420)
   MetaNetX MNXR47559

30. 14-methyl-3-oxo-hexa-decanoyl-ACPNADP+ oxidoreductase (3OAR14M16), EC 1.1.1.100
   14-methyl-3-oxo-hexa-decanoyl-ACP + proton + Nicotinamide adenine dinucleotide phosphate - reduced ⇌ 14-methyl-3-hydroxy-hexa-decanoyl-ACP + Nicotinamide adenine dinucleotide phosphate  (cytosol)
   Genes: BC48_RS07400 or BC48_RS08400
   MetaNetX MNXR27654

31. 14-methyl-3-hydroxy-hexa-decanoyl-ACP hydro-lyase (3HAD14M16), EC 4.2.1.59
   14-methyl-3-hydroxy-hexa-decanoyl-ACP → 14-methyl-trans-hexa-dec-2-enoyl-ACP + Water  (cytosol)
   MetaNetX MNXR27655

32. 14-methyl-trans-hexa-dec-2-enoyl-ACPNAD+ oxidoreductase (A-specific) (EAR14M16x), EC 1.3.1.9
   14-methyl-trans-hexa-dec-2-enoyl-ACP + proton + Nicotinamide adenine dinucleotide - reduced → 14-methyl-hexa-decanoyl-ACP + Nicotinamide adenine dinucleotide  (cytosol)
   Genes: BC48_RS10855
   MetaNetX MNXR27712

33. 11-methyl-dodecanoyl-ACPmalonyl-[acyl-carrier-protein] C-acyltransferase (decarboxylating) (3OAS11M12), EC 2.3.1.41
   11-methyl-dodecanoyl-ACP + proton + Malonyl-[acyl-carrier protein] → 13-methyl-3-oxo-tetra-decanoyl-ACP + acyl carrier protein + Carbon dioxide  (cytosol)
   Genes: BC48_RS08390 and (BC48_RS07420 or BC48_RS08410)
   MetaNetX MNXR47565

34. 13-methyl-3-oxo-tetra-decanoyl-ACPNADP+ oxidoreductase (3OAR13M14), EC 1.1.1.100
   13-methyl-3-oxo-tetra-decanoyl-ACP + proton + Nicotinamide adenine dinucleotide phosphate - reduced ⇌ 13-methyl-3-hydroxy-tetra-decanoyl-ACP + Nicotinamide adenine dinucleotide phosphate  (cytosol)
   Genes: BC48_RS08400 or BC48_RS07400
   MetaNetX MNXR27675

35. 13-methyl-3-hydroxy-tetra-decanoyl-ACP hydro-lyase (3HAD13M14), EC 4.2.1.59
   13-methyl-3-hydroxy-tetra-decanoyl-ACP → 13-methyl-trans-tetra-dec-2-enoyl-ACP + Water  (cytosol)
   MetaNetX MNXR27676

36. 13-methyl-trans-tetra-dec-2-enoyl-ACPNAD+ oxidoreductase (A-specific) (EAR13M14x), EC 1.3.1.9
   13-methyl-trans-tetra-dec-2-enoyl-ACP + proton + Nicotinamide adenine dinucleotide - reduced → 13-methyl-tetra-decanoyl-ACP + Nicotinamide adenine dinucleotide  (cytosol)
   Genes: BC48_RS10855
   MetaNetX MNXR27717

37. 13-methyl-tetra-decanoyl-ACPmalonyl-[acyl-carrier-protein] C-acyltransferase (decarboxylating) (3OAS13M14), EC 2.3.1.41
   13-methyl-tetra-decanoyl-ACP + proton + Malonyl-[acyl-carrier protein] → 15-methyl-3-oxo-hexa-decanoyl-ACP + acyl carrier protein + Carbon dioxide  (cytosol)
   Genes: (BC48_RS07420 or BC48_RS08410) and BC48_RS08390
   MetaNetX MNXR47566

38. 15-methyl-3-oxo-hexa-decanoyl-ACPNADP+ oxidoreductase (3OAR15M16), EC 1.1.1.100
   15-methyl-3-oxo-hexa-decanoyl-ACP + proton + Nicotinamide adenine dinucleotide phosphate - reduced ⇌ 15-methyl-3-hydroxy-hexa-decanoyl-ACP + Nicotinamide adenine dinucleotide phosphate  (cytosol)
   Genes: BC48_RS08400 or BC48_RS07400
   MetaNetX MNXR27679

39. 15-methyl-3-hydroxy-hexa-decanoyl-ACP hydro-lyase (3HAD15M16), EC 4.2.1.59
   15-methyl-3-hydroxy-hexa-decanoyl-ACP → 15-methyl-trans-hexa-dec-2-enoyl-ACP + Water  (cytosol)
   MetaNetX MNXR27680

40. 15-methyl-trans-hexa-dec-2-enoyl-ACPNAD+ oxidoreductase (A-specific) (EAR15M16x), EC 1.3.1.9
   15-methyl-trans-hexa-dec-2-enoyl-ACP + proton + Nicotinamide adenine dinucleotide - reduced → 15-methyl-hexa-decanoyl-ACP + Nicotinamide adenine dinucleotide  (cytosol)
   Genes: BC48_RS10855
   MetaNetX MNXR27718

41. 12-methyl-tridecanoyl-ACPmalonyl-[acyl-carrier-protein] C-acyltransferase (decarboxylating) (3OAS12M13), EC 2.3.1.41
   12-methyl-tridecanoyl-ACP + proton + Malonyl-[acyl-carrier protein] → 14-methyl-3-oxo-pentadecanoyl-ACP + acyl carrier protein + Carbon dioxide  (cytosol)
   Genes: BC48_RS08390 and (BC48_RS08410 or BC48_RS07420)
   MetaNetX MNXR47573

42. 14-methyl-3-oxo-pentadecanoyl-ACPNADP+ oxidoreductase (3OAR14M15), EC 1.1.1.100
   14-methyl-3-oxo-pentadecanoyl-ACP + proton + Nicotinamide adenine dinucleotide phosphate - reduced ⇌ 14-methyl-3-hydroxy-pentadecanoyl-ACP + Nicotinamide adenine dinucleotide phosphate  (cytosol)
   Genes: BC48_RS07400 or BC48_RS08400
   MetaNetX MNXR27704

43. 2-methylpropionyl-ACPmalonyl-[acyl-carrier-protein] C-acyltransferase (decarboxylating) (3OAS2M3), EC 2.3.1.41
   2-methylpropionyl-ACP,isobutyryl-ACP + proton + Malonyl-[acyl-carrier protein] → 4-methyl-3-oxo-pentanoyl-ACP + acyl carrier protein + Carbon dioxide  (cytosol)
   Genes: BC48_RS08390 and (BC48_RS07420 or BC48_RS08410)
   MetaNetX MNXR47568

44. 4-methyl-3-oxo-pentanoyl-ACPNADP+ oxidoreductase (3OAR4M5), EC 1.1.1.100
   4-methyl-3-oxo-pentanoyl-ACP + proton + Nicotinamide adenine dinucleotide phosphate - reduced ⇌ 4-methyl-3-hydroxy-pentanoyl-ACP + Nicotinamide adenine dinucleotide phosphate  (cytosol)
   Genes: BC48_RS08400 or BC48_RS07400
   MetaNetX MNXR27684

45. 3-methylbutanoyl-ACPmalonyl-[acyl-carrier-protein] C-acyltransferase (decarboxylating) (3OAS3M4), EC 2.3.1.41
   3-methylbutanoyl-ACP,isovaleryl-ACP + proton + Malonyl-[acyl-carrier protein] → 5-methyl-3-oxo-hexanoyl-ACP + acyl carrier protein + Carbon dioxide  (cytosol)
   Genes: BC48_RS08390 and (BC48_RS07420 or BC48_RS08410)
   MetaNetX MNXR47561

46. 5-methyl-3-oxo-hexanoyl-ACPNADP+ oxidoreductase (3OAR5M6), EC 1.1.1.100
   5-methyl-3-oxo-hexanoyl-ACP + proton + Nicotinamide adenine dinucleotide phosphate - reduced ⇌ 5-methyl-3-hydroxy-hexanoyl-ACP + Nicotinamide adenine dinucleotide phosphate  (cytosol)
   Genes: BC48_RS07400 or BC48_RS08400
   MetaNetX MNXR27659

47. 5-methyl-3-hydroxy-hexanoyl-ACP hydro-lyase (3HAD5M6), EC 4.2.1.59
   5-methyl-3-hydroxy-hexanoyl-ACP → 5-methyl-trans-hex-2-enoyl-ACP + Water  (cytosol)
   MetaNetX MNXR27660

48. 5-methyl-trans-hex-2-enoyl-ACPNAD+ oxidoreductase (A-specific) (EAR5M6x), EC 1.3.1.9
   5-methyl-trans-hex-2-enoyl-ACP + proton + Nicotinamide adenine dinucleotide - reduced → 5-methyl-hexanoyl-ACP + Nicotinamide adenine dinucleotide  (cytosol)
   Genes: BC48_RS10855
   MetaNetX MNXR27713

49. 5-methyl-hexanoyl-ACPmalonyl-[acyl-carrier-protein] C-acyltransferase (decarboxylating) (3OAS5M6), EC 2.3.1.41
   5-methyl-hexanoyl-ACP + proton + Malonyl-[acyl-carrier protein] → 7-methyl-3-oxo-octanoyl-ACP + acyl carrier protein + Carbon dioxide  (cytosol)
   Genes: BC48_RS08390 and (BC48_RS07420 or BC48_RS08410)
   MetaNetX MNXR47562

50. 7-methyl-3-oxo-octanoyl-ACPNADP+ oxidoreductase (3OAR7M8), EC 1.1.1.100
   7-methyl-3-oxo-octanoyl-ACP + proton + Nicotinamide adenine dinucleotide phosphate - reduced ⇌ 7-methyl-3-hydroxy-octanoyl-ACP + Nicotinamide adenine dinucleotide phosphate  (cytosol)
   Genes: BC48_RS07400 or BC48_RS08400
   MetaNetX MNXR27663

51. 7-methyl-3-hydroxy-octanoyl-ACP hydro-lyase (3HAD7M8), EC 4.2.1.59
   7-methyl-3-hydroxy-octanoyl-ACP → 7-methyl-trans-oct-2-enoyl-ACP + Water  (cytosol)
   MetaNetX MNXR27664

52. 7-methyl-trans-oct-2-enoyl-ACPNAD+ oxidoreductase (A-specific) (EAR7M8x), EC 1.3.1.9
   7-methyl-trans-oct-2-enoyl-ACP + proton + Nicotinamide adenine dinucleotide - reduced → 7-methyl-octanoyl-ACP + Nicotinamide adenine dinucleotide  (cytosol)
   Genes: BC48_RS10855
   MetaNetX MNXR27714

53. 7-methyl-octanoyl-ACPmalonyl-[acyl-carrier-protein] C-acyltransferase (decarboxylating) (3OAS7M8), EC 2.3.1.41
   7-methyl-octanoyl-ACP + proton + Malonyl-[acyl-carrier protein] → 9-methyl-3-oxo-decanoyl-ACP + acyl carrier protein + Carbon dioxide  (cytosol)
   Genes: (BC48_RS07420 or BC48_RS08410) and BC48_RS08390
   MetaNetX MNXR47563

54. 9-methyl-3-oxo-decanoyl-ACPNADP+ oxidoreductase (3OAR9M10), EC 1.1.1.100
   9-methyl-3-oxo-decanoyl-ACP + proton + Nicotinamide adenine dinucleotide phosphate - reduced ⇌ 9-methyl-3-hydroxy-decanoyl-ACP + Nicotinamide adenine dinucleotide phosphate  (cytosol)
   Genes: BC48_RS08400 or BC48_RS07400
   MetaNetX MNXR27667

55. 9-methyl-3-hydroxy-decanoyl-ACP hydro-lyase (3HAD9M10), EC 4.2.1.59
   9-methyl-3-hydroxy-decanoyl-ACP → 9-methyl-trans-dec-2-enoyl-ACP + Water  (cytosol)
   MetaNetX MNXR27668

56. 9-methyl-trans-dec-2-enoyl-ACPNAD+ oxidoreductase (A-specific) (EAR9M10x), EC 1.3.1.9
   9-methyl-trans-dec-2-enoyl-ACP + proton + Nicotinamide adenine dinucleotide - reduced → 9-methyl-decanoyl-ACP + Nicotinamide adenine dinucleotide  (cytosol)
   Genes: BC48_RS10855
   MetaNetX MNXR27715

57. 9-methyl-decanoyl-ACPmalonyl-[acyl-carrier-protein] C-acyltransferase (decarboxylating) (3OAS9M10), EC 2.3.1.41
   9-methyl-decanoyl-ACP + proton + Malonyl-[acyl-carrier protein] → 11-methyl-3-oxo-dodecanoyl-ACP + acyl carrier protein + Carbon dioxide  (cytosol)
   Genes: BC48_RS08390 and (BC48_RS08410 or BC48_RS07420)
   MetaNetX MNXR47564

58. 11-methyl-3-oxo-dodecanoyl-ACPNADP+ oxidoreductase (3OAR11M12), EC 1.1.1.100
   11-methyl-3-oxo-dodecanoyl-ACP + proton + Nicotinamide adenine dinucleotide phosphate - reduced ⇌ 11-methyl-3-hydroxy-dodecanoyl-ACP + Nicotinamide adenine dinucleotide phosphate  (cytosol)
   Genes: BC48_RS08400 or BC48_RS07400
   MetaNetX MNXR27671

59. 11-methyl-3-hydroxy-dodecanoyl-ACP hydro-lyase (3HAD11M12), EC 4.2.1.59
   11-methyl-3-hydroxy-dodecanoyl-ACP → 11-methyl-trans-dodec-2-enoyl-ACP + Water  (cytosol)
   MetaNetX MNXR27672

60. 11-methyl-trans-dodec-2-enoyl-ACPNAD+ oxidoreductase (A-specific) (EAR11M12x), EC 1.3.1.9
   11-methyl-trans-dodec-2-enoyl-ACP + proton + Nicotinamide adenine dinucleotide - reduced → 11-methyl-dodecanoyl-ACP + Nicotinamide adenine dinucleotide  (cytosol)
   Genes: BC48_RS10855
   MetaNetX MNXR27716

61. 4-methyl-3-oxo-hexanoyl-ACPmalonyl-[acyl-carrier-protein] C-acyltransferase (decarboxylating) (3OAS4M3O6), EC 2.3.1.41
   2-methylbutanoyl-ACP,2-methylbutyryl-ACP + proton + Malonyl-[acyl-carrier protein] → 4-methyl-3-oxo-hexanoyl-ACP + acyl carrier protein + Carbon dioxide  (cytosol)
   Genes: (BC48_RS07420 or BC48_RS08410) and BC48_RS08390
   MetaNetX MNXR47554

62. 4-methyl-3-oxo-hexanoyl-ACPNADP+ oxidoreductase (3OAR4M6), EC 1.1.1.100
   4-methyl-3-oxo-hexanoyl-ACP + proton + Nicotinamide adenine dinucleotide phosphate - reduced ⇌ 4-methyl-3-hydroxy-hexanoyl-ACP + Nicotinamide adenine dinucleotide phosphate  (cytosol)
   Genes: BC48_RS08400 or BC48_RS07400
   MetaNetX MNXR27634

63. 4-methyl-3-hydroxy-hexanoyl-ACP hydro-lyase (3HAD4M6), EC 4.2.1.59
   4-methyl-3-hydroxy-hexanoyl-ACP → 4-methyl-trans-hex-2-enoyl-ACP + Water  (cytosol)
   MetaNetX MNXR27635